Pentose phosphate pathway in Methanothermococcus okinawensis (strain DSM 14208 / JCM 11175 / IH1)
Subsystem of Path2Models BMID000000141815, a genome-scale metabolic model of Methanothermococcus okinawensis (strain DSM 14208 / JCM 11175 / IH1). It holds 17 reactions and 28 genes.
The model assigns no subsystems; reactions are grouped by the KEGG pathway of their KEGG reaction, so a group may be only a fragment of its pathway. Arrows are two-way because the pipeline did not curate directions.

- D-fructofuranose 1,6-bisphosphate(4-) ⇌ D-glyceraldehyde 3-phosphate + glycerone phosphate in the intracellular. D-fructose-1,6-bisphosphate D-glyceraldehyde-3-phosphate-lyase (glycerone-phosphate-forming) (EC 4.1.2.13), encoded by fbp or METOK_RS05730 or METOK_RS07595 or MetaCyc_GHB9_1537_MONOMER.
- sedoheptulose 7-phosphate(2-) + D-glyceraldehyde 3-phosphate ⇌ D-xylulose 5-phosphate(2-) + D-ribose 5-phosphate in the intracellular. Sedoheptulose-7-phosphate:D-glyceraldehyde-3-phosphate glycolaldehyde transferase (EC 2.2.1.1), encoded by METOK_RS06110 or METOK_RS06120 or MetaCyc_GHB9_1238_MONOMER or MetaCyc_GHB9_1240_MONOMER.
- H(+) + AMP + 5-phosphoribosyl diphosphate ⇌ ATP + D-ribose 5-phosphate in the intracellular. ATP:D-ribose-5-phosphate diphosphotransferase (EC 2.7.6.1), encoded by METOK_RS00955 or MetaCyc_GHB9_195_MONOMER.
- D-ribulose 5-phosphate(2-) ⇌ D-ribose 5-phosphate in the intracellular. D-ribose-5-phosphate aldose-ketose-isomerase (EC 5.3.1.20, 5.3.1.6), encoded by rpiA or MetaCyc_GHB9_408_MONOMER.
- D-xylulose 5-phosphate(2-) ⇌ D-ribulose 5-phosphate(2-) in the intracellular. D-Ribulose-5-phosphate 3-epimerase (EC 5.1.3.1), encoded by rpe or MetaCyc_GHB9_1239_MONOMER.
- D-ribulose 5-phosphate(2-) + formaldehyde ⇌ D-arabino-hex-3-ulose 6-phosphate(2-) in the intracellular. D-arabino-hex-3-ulose-6-phosphate formaldehyde-lyase (D-ribulose-5-phosphate-forming) (EC 4.1.2.-, 4.1.2.43), encoded by METOK_RS03080 or METOK_RS06380 or MetaCyc_GHB9_1290_MONOMER.
- beta-D-fructofuranose 6-phosphate(2-) ⇌ D-arabino-hex-3-ulose 6-phosphate(2-) in the intracellular. D-arabino-hex-3-ulose-6-phosphate isomerase (EC 5.3.1.27), encoded by METOK_RS03735 or MetaCyc_GHB9_759_MONOMER.
- D-xylulose 5-phosphate(2-) + D-erythrose 4-phosphate(2-) ⇌ D-glyceraldehyde 3-phosphate + beta-D-fructofuranose 6-phosphate(2-) in the intracellular. D-Fructose 6-phosphate:D-glyceraldehyde-3-phosphate glycolaldehyde transferase (EC 2.2.1.1), encoded by METOK_RS06110 or METOK_RS06120 or MetaCyc_GHB9_1238_MONOMER or MetaCyc_GHB9_1240_MONOMER.
- D-erythrose 4-phosphate(2-) + beta-D-fructofuranose 6-phosphate(2-) ⇌ sedoheptulose 7-phosphate(2-) + D-glyceraldehyde 3-phosphate in the intracellular. sedoheptulose-7-phosphate:D-glyceraldehyde-3-phosphate glyceronetransferase (EC 2.2.1.2), encoded by fsa or MetaCyc_GHB9_229_MONOMER.
- H2O + NADP(+) + D-glyceraldehyde 3-phosphate ⇌ 2 H(+) + 3-phospho-D-glycerate + NADPH in the intracellular. D-glyceraldehyde 3-phosphate:NADP+ oxidoreductase (EC 1.2.1.9), encoded by METOK_RS06540.
- D-glyceraldehyde 3-phosphate + acetaldehyde ⇌ 2-deoxy-D-ribofuranose 5-phosphate(2-) in the intracellular. 2-deoxy-D-ribose-5-phosphate acetaldehyde-lyase (D-glyceraldehyde-3-phosphate-forming) (EC 4.1.2.4), encoded by MetaCyc_GHB9_1162_MONOMER.
- H2O + D-fructofuranose 1,6-bisphosphate(4-) ⇌ beta-D-fructofuranose 6-phosphate(2-) + phosphate in the intracellular. D-Fructose-1,6-bisphosphate 1-phosphohydrolase (EC 3.1.3.11), encoded by fbp or pfkC.
- beta-D-fructofuranose 6-phosphate(2-) ⇌ alpha-D-glucose 6-phosphate(2-) in the intracellular. alpha-D-Glucose 6-phosphate ketol-isomerase (EC 5.3.1.9), encoded by pgi or MetaCyc_GHB9_1230_MONOMER.
- alpha-D-glucose 6-phosphate(2-) ⇌ beta-D-glucose 6-phosphate(2-) in the intracellular. alpha-D-Glucose 6-phosphate ketol-isomerase (EC 5.1.3.15, 5.3.1.9), encoded by pgi.
- H(+) + AMP + D-fructofuranose 1,6-bisphosphate(4-) ⇌ ADP + beta-D-fructofuranose 6-phosphate(2-) in the intracellular. ADP:D-fructose-6-phosphate 1-phosphotransferase (EC 2.7.1.146), encoded by pfkC or fbp or MetaCyc_GHB9_1231_MONOMER.
- H(+) + D-fructofuranose 1,6-bisphosphate(4-) + ADP ⇌ ATP + beta-D-fructofuranose 6-phosphate(2-) in the intracellular. ATP:D-fructose-6-phosphate 1-phosphotransferase (EC 2.7.1.11), encoded by fbp or pfkC.
- H(+) + 2-phospho-D-glycerate + ADP ⇌ D-glycerate + ATP in the intracellular. ATP:(R)-glycerate 2-phosphotransferase (EC 2.7.1.165, 2.7.1.31), encoded by MetaCyc_GHB9_253_MONOMER.

Genes: fbp, METOK_RS05730, METOK_RS07595, MetaCyc_GHB9_1537_MONOMER, pfkC, pgi, MetaCyc_GHB9_1230_MONOMER, MetaCyc_GHB9_1231_MONOMER, METOK_RS00955, MetaCyc_GHB9_195_MONOMER, METOK_RS06110, METOK_RS06120, MetaCyc_GHB9_1238_MONOMER, MetaCyc_GHB9_1240_MONOMER, rpiA, MetaCyc_GHB9_408_MONOMER, rpe, MetaCyc_GHB9_1239_MONOMER, fsa, MetaCyc_GHB9_229_MONOMER, METOK_RS03080, METOK_RS06380, MetaCyc_GHB9_1290_MONOMER, METOK_RS03735, MetaCyc_GHB9_759_MONOMER, METOK_RS06540, MetaCyc_GHB9_253_MONOMER, MetaCyc_GHB9_1162_MONOMER